Arginine and proline metabolism in Cutibacterium acnes HL005PA4
Subsystem of AGORA2 Cutibacterium acnes HL005PA4, a genome-scale metabolic model of Cutibacterium acnes HL005PA4, version 2.01. It holds 27 reactions and 32 genes.

1. 1-Pyrroline-4-hydroxy-2-carboxylate aminohydrolase (decyclizing) (1P4H2CBXLAH), EC 3.5.4.22
   1-Pyrroline-4-hydroxy-2-carboxylate + H2O + H+ ⇌ 2,5-Dioxopentanoate + Ammonium  (cytosol)
   Genes: HMPREF9597_RS00410 or WP_002518206.1

2. 5-deoxyadenosine nuclosidase (5DOAN)
   5-Deoxyadenosine + H2O → 5-deoxyribose + Adenine  (cytosol)

3. acetylglutamate kinase (ACGK), EC 2.7.2.8
   N-acetyl-L-glutamate(2-) + ATP → N-acetyl-L-gamma-glutamyl phosphate(3-) + ADP  (cytosol)
   Genes: 765099.3.1844_19.peg

4. acetylornithine transaminase (ACOTA), EC 2.6.1.11
   N(2)-acetyl-L-ornithine + 2-Oxoglutarate ⇌ 2-acetamido-5-oxopentanoate + L-glutamate  (cytosol)
   Genes: 765099.3.1843_7.peg

5. glutamate 5-kinase (GLU5K), EC 2.7.2.11
   ATP + L-glutamate → ADP + L-Glutamate 5-phosphate  (cytosol)
   Genes: 765099.3.1504.peg

6. Glutamate-5-semialdehyde dehydrogenase, reversible (G5SDr), EC 1.2.1.41
   L-Glutamate 5-phosphate + H+ + NADPH ⇌ L-Glutamate 5-semialdehyde + NADP+ + phosphate  (cytosol)
   Genes: 765099.3.1503.peg

7. L-Ornithine:2-oxo-acid aminotransferase (ORNOAAT)
   2-Oxocarboxylate + Ornithine ⇌ L-Glutamate 5-semialdehyde + H+ + L-2-Amino acid  (cytosol)
   Genes: WP_002518122.1

8. L-ornithine:2-oxoglutarate aminotransferase (ORNAT)
   2-Oxoglutarate + Ornithine ⇌ 3,4-Dihydro-2H-Pyrrole-2-carboxylate + L-glutamate + H2O + H+  (cytosol)
   Genes: WP_002518122.1

9. Adenosylmethionine Decarboxylase (ADMDC), EC 4.1.1.50
   S-Adenosyl-L-methionine + H+ → S-Adenosylmethioninamine + CO2  (cytosol)

10. allophanate hydrolase (ALPHNH), EC 3.5.1.54
   Allophanate + H2O + 3 H+ → 2 CO2 + 2 Ammonium  (cytosol)
   Genes: (WP_002513006.1 or WP_002524674.1) or (HMPREF9597_RS07520 and HMPREF9597_RS07525)

11. L-Arginine:glycine amidinotransferase (ARGAMDTR)
   4-Aminobutanoate + L-arginine ⇌ 4-Guanidinobutanoate + Ornithine  (cytosol)
   Genes: HMPREF9597_RS06765 or WP_002520051.1

12. ornithine cyclodeaminase (ORNCD), EC 4.3.1.12
   Ornithine → Ammonium + L-proline  (cytosol)
   Genes: 765099.3.1034.peg

13. L-ProlineNADP+ 5-oxidoreductase (P5CRyr), EC 1.5.1.2
   NADP+ + L-proline ⇌ 1-Pyrroline-5-carboxylate + 2 H+ + NADPH  (cytosol)
   Genes: WP_002517422.1 or HMPREF9597_RS07370

14. L-ProlineNAD+ 5-Oxidoreductase (PRO1x), EC 1.5.1.2, 1.5.99.8
   NAD+ + L-proline → 1-Pyrroline-5-carboxylate + 2 H+ + NADH  (cytosol)
   Genes: WP_002517422.1 or HMPREF9597_RS07370

15. Proline Dehydrogenase (PROD2), EC 1.5.-.-, 1.5.99.8
   FAD + L-proline → 1-Pyrroline-5-carboxylate + FADH2 + H+  (cytosol)
   Genes: HMPREF9597_RS03075 or HMPREF9597_RS07385

16. ornithine transaminase (ORNTA), EC 2.6.1.13
   2-Oxoglutarate + Ornithine → L-Glutamate 5-semialdehyde + L-glutamate  (cytosol)
   Genes: WP_002518122.1

17. Arginine deiminase (ARGDA), EC 3.5.3.6
   L-arginine + H2O → L-citrulline + Ammonium  (cytosol)
   Genes: (HMPREF9597_RS02940 or WP_002515158.1) or (WP_002515158.1 or HMPREF9597_RS02940)

18. Carbamate kinase (CBMKr), EC 2.7.2.2
   ATP + CO2 + Ammonium ⇌ ADP + Carbamoyl phosphate + 2 H+  (cytosol)
   Genes: WP_002515151.1 or HMPREF9597_RS02950

19. N-acetylornithine carbamoyltransferase (ACOCT), EC 2.1.3.9
   N(2)-acetyl-L-ornithine + Carbamoyl phosphate → N-Acetyl-L-citrulline + phosphate  (cytosol)
   Genes: HMPREF9597_RS09045 or WP_002517325.1

20. Creatinine iminohydrolase (CRTNIH)
   creatinine + H2O + H+ ⇌ N-Methylhydantoin + Ammonium  (cytosol)
   Genes: HMPREF9597_RS00400

21. L-Erythro-4-Hydroxyglutamate:2-Oxoglutarate Aminotransferase (EHGLAT), EC 2.6.1.1
   2-Oxoglutarate + erythro-4-hydroxy-L-glutamate(1-) → 4-hydroxy-2-oxoglutarate(2-) + L-glutamate  (cytosol)
   Genes: HMPREF9597_RS12410 or HMPREF9597_RS04195

22. 2-dehydro-3-deoxy-phosphogluconate aldolase (DDPGA), EC 4.1.2.14
   4-hydroxy-2-oxoglutarate(2-) ⇌ glyoxylate + Pyruvate  (cytosol)
   Genes: (HMPREF9597_RS07125 and HMPREF9597_RS07125) or HMPREF9597_RS07125

23. gamma-glutamyl-gamma aminobutyric acid dehydrogenase (GGGABADr), EC 1.2.1.-
   gamma-glutamyl-gamma-butyraldehyde + H2O + NADP+ ⇌ gamma-glutamyl-gamma aminobutyric acid + 2 H+ + NADPH  (cytosol)
   Genes: HMPREF9597_RS07375 or WP_002517116.1

24. Gamma-glutamyl-gamma aminobutyric acid dehydrogenase, NAD (GGGABARr), EC 1.2.1.-
   gamma-glutamyl-gamma-butyraldehyde + H2O + NAD+ ⇌ gamma-glutamyl-gamma aminobutyric acid + 2 H+ + NADH  (cytosol)
   Genes: HMPREF9597_RS07375 or WP_002517116.1

25. methylthioadenosine nucleosidase (MTAN), EC 3.2.2.16
   5-Methylthioadenosine + H2O → 5-Methylthio-D-ribose + Adenine  (cytosol)
   Genes: HMPREF9597_RS05270 and (WP_002518978.1 or HMPREF9597_RS05270)

26. Proline dehydrogenase (trans-4-Hydroxy-L-proline) (PROD3), EC 1.5.99.8
   trans-4-hydroxy-L-proline + FAD ⇌ L-1-Pyrroline-3-hydroxy-5-carboxylate + FADH2 + H+  (cytosol)
   Genes: HMPREF9597_RS03075 or HMPREF9597_RS07385

27. Succinylarginine dihydrolase (SADH), EC 2.6.1.69
   2 H2O + 2 H+ + N2-Succinyl-L-arginine → CO2 + 2 Ammonium + N2-Succinyl-L-ornithine  (cytosol)
   Genes: WP_002515158.1 or HMPREF9597_RS02940

Genes: HMPREF9597_RS00410, WP_002518206.1, 765099.3.1844_19.peg, HMPREF9597_RS09045, WP_002517325.1, 765099.3.1843_7.peg, WP_002513006.1, WP_002524674.1, HMPREF9597_RS07520, HMPREF9597_RS07525, HMPREF9597_RS06765, WP_002520051.1, HMPREF9597_RS02940, WP_002515158.1, WP_002515151.1, HMPREF9597_RS02950, HMPREF9597_RS00400, HMPREF9597_RS07125, HMPREF9597_RS12410, HMPREF9597_RS04195, 765099.3.1503.peg, HMPREF9597_RS07375, WP_002517116.1, 765099.3.1504.peg, HMPREF9597_RS05270, WP_002518978.1, WP_002518122.1, 765099.3.1034.peg, WP_002517422.1, HMPREF9597_RS07370, HMPREF9597_RS03075, HMPREF9597_RS07385